H. lacustris strain nies (asaldivar93/haematococcus_lacustris): Retinol metabolism
Organism: an organism or community that the file does not name
3 reactions and 2 genes.
The model file names no subsystems; reactions are grouped by the subsystem or pathway that their identifiers have in BiGG, VMH, KEGG or MetaCyc, so a group may be only a fragment of its pathway.

reaction | equation | compartment | EC | gene rule | PMID
TRETINOLOR2: retinol:NADP oxidoreductase | H+ + NADPH + all-trans-Retinal -> NADP+ + all-trans-Retinol | chloroplast | 1.1.1.-, 1.1.1.300 | KAJ9506442.1 | -
RETINOLSAT: retinol saturase | H+ + NADPH + all-trans-Retinol -> all-trans-13,14-Dihydroretinol + NADP+ | chloroplast | - | KAJ9532952.1 | -
TRETINOLOR1: retinol:NAD oxidoreductase | H+ + NADH + all-trans-Retinal <-> NAD+ + all-trans-Retinol | chloroplast | 1.1.1.1, 1.1.1.105 | KAJ9506442.1 | -

Genes: KAJ9532952.1, KAJ9506442.1